One subsystem of filtered-Reactions.tbl (DriesClose/Validation-PaRMMoSaHN), a genome-scale metabolic model of an organism or community that the file does not name: 3 reactions and 4 genes.

reaction | equation | compartment | EC | gene rule | PMID
Maltose alpha-D-glucosylmutase | Maltose ⇌ TRHL | cytosol | 5.4.99.16 | EABAIN_07690 or EABAIN_09050 or EABAIN_09055 or EABAIN_09065 | -
Maltose alpha-D-glucosylmutase | alpha-Maltose ⇌ TRHL | cytosol | 5.4.99.16 | EABAIN_07690 or EABAIN_09050 or EABAIN_09055 or EABAIN_09065 | -
Maltose alpha-D-glucosylmutase | beta-Maltose ⇌ TRHL | cytosol | 5.4.99.16 | EABAIN_07690 or EABAIN_09050 or EABAIN_09055 or EABAIN_09065 | -

Subsystem: trehalose biosynthesis IV